2576376.3 (emmamglass/PATHGENN): Glutathione metabolism
Organism: Streptococcus sp. 1643
6 reactions and 7 genes.
The model file names no subsystems; reactions are grouped by the subsystem or pathway that their identifiers have in BiGG, VMH, KEGG or MetaCyc, so a group may be only a fragment of its pathway.
The model names genes by KEGG entries, such as strn:SNAG_1197. These are probably homologs, not this organism's own genes.

1. Cytosol Aminopeptidase, EC 3.4.11.1, 3.4.11.2, 3.4.11.23
   R-S-Cysteinylglycine + H2O ⇌ R-S-Alanine + Glycine  (cytosol)
   Genes: strn:SNAG_1197

2. L-cysteinylglycine dipeptidase, EC 3.4.11.1, 3.4.11.2, 3.4.11.23
   Cys-Gly + H2O ⇌ Glycine + L-Cysteine  (cytosol)
   Genes: strn:SNAG_1197

3. Gamma-Glutamylcysteine Synthetase, EC 6.3.2.2
   L-Cysteine + ATP + L-Glutamate → gamma-Glutamylcysteine + ADP + Phosphate + H+  (cytosol)
   Genes: sgy:Sgly_0924

4. S-adenosylmethioninamine:cadaverine 3-aminopropyltransferase, EC 2.5.1.16
   Cadaverine + S-Adenosylmethioninamine ⇌ Aminopropylcadaverine + H+ + 5-Methylthioadenosine  (cytosol)
   Genes: spn:SP_0918

5. Glutathione Reductase (Nadph), EC 1.6.4.2, 1.8.1.7
   Oxidized glutathione + NADPH + H+ ⇌ NADP + 2 GSH  (cytosol)
   Genes: strn:SNAG_0831 or llm:llmg_2331

6. GLUTATHIONE PEROXIDASE 6, EC 1.11.1.9
   H2O2 + 2 GSH → 2 H2O + Oxidized glutathione  (cytosol)
   Genes: hnv:DDQ68_09285 or stv:V470_01465